Fatty acid elongation in Brachyspira hyodysenteriae (strain ATCC 49526 / WA1)
Subsystem of Path2Models BMID000000140312, a genome-scale metabolic model of Brachyspira hyodysenteriae (strain ATCC 49526 / WA1). It holds 3 reactions and 5 genes.
The model assigns no subsystems; reactions are grouped by the KEGG pathway of their KEGG reaction, so a group may be only a fragment of its pathway. Arrows are two-way because the pipeline did not curate directions.

reaction | equation | compartment | EC | gene rule | PMID
MNXR343_i: butanoyl-CoA:acetyl-CoA C-butanoyltransferase | CoA + 3-oxohexanoyl-CoA <-> acetyl-CoA(4-) + butanoyl-CoA | intracellular | 2.3.1.155, 2.3.1.16, 2.3.1.9 | BHWA1_00110 or BHWA1_01674 | -
MNXR11078_i: trans-Hex-2-enoyl-CoA reductase | H(+) + NADPH + trans-hex-2-enoyl-CoA <-> NADP(+) + hexanoyl-CoA | intracellular | 1.3.1.38, 1.3.1.8 | BHWA1_01911 | -
MNXR1988_i: Palmitoyl-CoA hydrolase | H2O + palmitoyl-CoA <-> H(+) + palmitate + CoA | intracellular | 3.1.2.2, 3.1.2.22 | BHWA1_00552 or BHWA1_01869 | -